Organism: Saccharomyces cerevisiae S288C
Source: YMDB

Reactions of these enzymes among the pathway's metabolites
1. CDP-DG(16:0/16:0) + Glycerol 3-phosphate => PGP(16:0/16:0) + hydron + Cytidine monophosphate; enzyme: CDP-diacylglycerol--glycerol-3-phosphate 3-phosphatidyltransferase (PGS1)
2. PGP(16:0/16:0) + water => phosphate + PG(16:0/16:0); enzyme: Phosphatidylglycerophosphatase GEP4, mitochondrial (GEP4)
3. PG(16:0/16:0) + CDP-DG(16:0/16:0) => Cytidine monophosphate + Hydrogen Ion + CL(14:1(11Z)/14:1(9Z)/14:1(9Z)/22:1(11Z)); enzyme: Cardiolipin synthase (CRD1)
4. CL(14:1(11Z)/14:1(9Z)/14:1(9Z)/22:1(11Z)) => 1-MLCL(0:0/16:0/16:0/16:0); enzyme: Cld1p (N1P9W4)
5. PA(14:1(11Z)/14:1(9Z)) + Hydrogen Ion + Cytidine triphosphate => Pyrophosphate + CDP-DG(14:1(11Z)/14:1(9Z)); enzyme: Phosphatidate cytidylyltransferase (CDS1), Phosphatidate cytidylyltransferase, mitochondrial (TAM41)
6. CDP-DG(14:1(11Z)/14:1(9Z)) + Glycerol 3-phosphate => PGP(16:0/16:0) + Hydrogen Ion + Cytidine monophosphate; enzyme: CDP-diacylglycerol--glycerol-3-phosphate 3-phosphatidyltransferase (PGS1)
7. 2-MLCL(16:0/16:0/16:0/0:0) => CL(14:1(11Z)/14:1(9Z)/14:1(9Z)/22:1(11Z)); enzyme: Taz1p (N1NWI7)

Proteins
Probable 1-acyl-sn-glycerol-3-phosphate acyltransferase (SLC1, YDL052C, P33333); Glycerol-3-phosphate O-acyltransferase 1 (GPT1, YBL011W, P32784); Glycerol-3-phosphate O-acyltransferase 2 (GPT2, YKR067W, P36148); Lysophospholipid acyltransferase (ALE1, YOR175C, Q08548); CDP-diacylglycerol--glycerol-3-phosphate 3-phosphatidyltransferase (PGS1, YCL004W, P25578); Phosphatidate cytidylyltransferase (CDS1, YBR029C, P38221); Cardiolipin synthase (CRD1, YDL142C, Q07560); Lipase 5 (TGL5, YOR081C, Q12043); Lipase 4 (TGL4, YKR089C, P36165); Phosphatidylglycerophosphatase GEP4, mitochondrial (GEP4, YHR100C, P38812); Taz1p (N1NWI7); Cld1p (N1P9W4); Mitochondrial distribution and morphology protein 35 (MDM35, YKL053C-A, O60200); Mitochondrial distribution and morphology protein 10 (MDM10, YAL010C, P18409); Maintenance of mitochondrial morphology protein 1 (MMM1, YLL006W, P41800); Mitochondrial distribution and morphology protein 34 (MDM34, YGL219C, P53083); Phosphatidate cytidylyltransferase, mitochondrial (TAM41, YGR046W, P53230); Protein UPS1, mitochondrial (UPS1, YLR193C, Q05776); Lysophosphatidic acid:oleoyl-CoA acyltransferase 1 (LOA1, YPR139C, Q06508); Mitochondrial distribution and morphology protein 12 (MDM12, YOL009C, Q92328)

Metabolites
Coenzyme A; Glycerol 3-phosphate; Pyrophosphate; LPA(16:0/0:0); Cytidine triphosphate; Palmityl-CoA; Dihydroxyacetone phosphate; Cytidine monophosphate; NADPH; NADP; hexadec-2-enoyl-CoA; palmitoyl-CoA; hydron; water; phosphate; PA(16:0/16:1(9Z)); CL(14:1(11Z)/14:1(9Z)/14:1(9Z)/22:1(11Z)); 1-MLCL(0:0/16:0/16:0/16:0); 2-MLCL(16:0/16:0/16:0/0:0); CDP-DG(14:1(11Z)/14:1(9Z)); CDP-DG(16:0/16:0); PA(14:1(11Z)/14:1(9Z)); PGP(16:0/16:0); PG(16:0/16:0); Glycerone phosphate

Pathway: Cardiolipin Biosynthesis CL(14:1(11Z)/14:1(9Z)/14:1(9Z)/22:1(11Z)) (PW009530)